AAA027M14 (joshamilton/Hamilton_acI_2017): genome-scale metabolic model of an organism or community that the file does not name
File AAA027M14.xml in the GitHub repository joshamilton/Hamilton_acI_2017.

The model has 346 reactions, 480 metabolites and 203 genes. Metabolites by compartment: cytosol 480.
The model file names no subsystems; reactions are grouped by the subsystem or pathway that their identifiers have in BiGG, VMH, KEGG or MetaCyc, so a group may be only a fragment of its pathway.

Subsystems (reactions, genes):
- Reactions with no subsystem: 100, 36
- Purine metabolism: 29, 24
- Pyrimidine metabolism: 14, 14
- Glycine, serine and threonine metabolism: 12, 16
- Phenylalanine, tyrosine and tryptophan biosynthesis: 12, 12
- Terpenoid backbone biosynthesis: 10, 6
- Arginine and proline metabolism: 10, 7
- Cysteine and methionine metabolism: 9, 7
- Folate biosynthesis: 9, 5
- Histidine metabolism: 9, 9
- Fatty acid biosynthesis: 7, 6
- Pantothenate and CoA biosynthesis: 7, 4
- Citrate cycle (TCA cycle): 6, 6
- Ubiquinone and other terpenoid-quinone biosynthesis: 6, 6
- Fatty acid elongation: 6, 2
- Pentose phosphate pathway: 6, 7
- Glycolysis / Gluconeogenesis: 5, 7
- Valine, leucine and isoleucine degradation: 5, 3
- One carbon pool by folate: 5, 3
- Pyruvate metabolism: 5, 6
- Valine, leucine and isoleucine biosynthesis: 5, 3
- Peptidoglycan biosynthesis: 5, 3
- Vitamin B6 metabolism: 5, 6
- Amino sugar and nucleotide sugar metabolism: 4, 3
- Fructose and mannose metabolism: 4, 5
- Nicotinate and nicotinamide metabolism: 4, 3
- Galactose metabolism: 3, 3
- Alanine, aspartate and glutamate metabolism: 3, 3
- Carotenoid biosynthesis: 3, 1
- D-Glutamine and D-glutamate metabolism: 3, 3
- Propanoate metabolism: 3, 1
- Lysine biosynthesis: 3, 3
- Pentose and glucuronate interconversions: 2, 2
- Glycerophospholipid metabolism: 2, 1
- Methane metabolism: 2, 2
- Porphyrin and chlorophyll metabolism: 2, 2
- Carbon fixation in photosynthetic organisms: 2, 3
- Starch and sucrose metabolism: 2, 2
- Tryptophan metabolism: 2, 2
- Lysine degradation: 1, 1
- Streptomycin biosynthesis: 1, 4
- superpathway of chorismate metabolism: 1, 1
- D-Alanine metabolism: 1, 1
- beta-Alanine metabolism: 1, 1
- Glycerolipid metabolism: 1, 1
- ophiobolin F biosynthesis: 1, 1
- Glutathione metabolism: 1, 1
- Ascorbate and aldarate metabolism: 1, 1
- sedoheptulose bisphosphate bypass: 1, 1
- Fatty Acid Degradation: 1, 2
- superpathway of histidine, purine, and pyrimidine biosynthesis: 1, 2
- Phenylalanine metabolism: 1, 1
- enterobacterial common antigen biosynthesis: 1, 2
- acetoin degradation: 1, 2